TBepi2754 (joshamilton/Hamilton_acI_2017): Arginine and proline metabolism
Organism: an organism or community that the file does not name
13 reactions and 15 genes.
The model file names no subsystems; reactions are grouped by the subsystem or pathway that their identifiers have in BiGG, VMH, KEGG or MetaCyc, so a group may be only a fragment of its pathway.

1. L-Proline:NAD+ 5-oxidoreductase, EC 1.5.1.2
   L-Proline <=> 1-Pyrroline-5-carboxylate  (cytosol)
   Genes: TBepi2754_CDS_2051

2. Proline dehydrogenase, EC 1.5.99.8
   L-Proline <=> 1-Pyrroline-5-carboxylate  (cytosol)
   Genes: TBepi2754_CDS_1566

3. L-Proline:NADP+ 5-oxidoreductase, EC 1.5.1.2
   L-Proline <=> 1-Pyrroline-5-carboxylate  (cytosol)
   Genes: TBepi2754_CDS_2051

4. N2-Acetyl-L-ornithine:2-oxoglutarate aminotransferase, EC 2.6.1.11
   N-Acetylornithine <=> 2-Acetamido-5-oxopentanoate  (cytosol)
   Genes: TBepi2754_CDS_1913

5. L-Glutamate 5-semialdehyde:NAD+ oxidoreductase, EC 1.2.1.88, 1.5.1.12
   L-Glutamate5-semialdehyde => L-Glutamate  (cytosol)
   Genes: TBepi2754_CDS_1566

6. ATP:L-glutamate 5-phosphotransferase, EC 2.7.2.11
   L-Glutamate <=> L-Glutamyl 5-phosphate  (cytosol)
   Genes: TBepi2754_CDS_1416

7. 4-Aminobutyraldehyde:NAD+ oxidoreductase, EC 1.2.1.3
   4-Aminobutanal => GABA  (cytosol)
   Genes: TBepi2754_CDS_1951 or TBepi2754_CDS_1900 or TBepi2754_CDS_1952 or TBepi2754_CDS_2226

8. 4-aminobutanal:NAD+ 1-oxidoreductase, EC 1.2.1.-, 1.2.1.19, 1.2.1.3
   4-Aminobutanal => GABA  (cytosol)
   Genes: TBepi2754_CDS_2379 or (TBepi2754_CDS_1951 or TBepi2754_CDS_1900 or TBepi2754_CDS_1952 or TBepi2754_CDS_2226)

9. Carbamoyl-phosphate:L-ornithine carbamoyltransferase, EC 2.1.3.3
   Ornithine + Carbamoylphosphate => Citrulline  (cytosol)
   Genes: TBepi2754_CDS_2158

10. ATP:N-acetyl-L-glutamate 5-phosphotransferase, EC 2.7.2.8
   N-Acetyl-L-glutamate <=> n-acetylglutamyl-phosphate  (cytosol)
   Genes: TBepi2754_CDS_1914

11. N-Acetyl-L-glutamate-5-semialdehyde:NADP+ 5-oxidoreductase, EC 1.2.1.38
   n-acetylglutamyl-phosphate => 2-Acetamido-5-oxopentanoate  (cytosol)
   Genes: TBepi2754_CDS_1915

12. trans-4-Hydroxy-L-proline:NAD+ oxidoreductase, EC 1.5.-.-
   trans-4-Hydroxy-L-proline <=> 3-Hydroxy-L-1-pyrroline-5-carboxylate  (cytosol)
   Genes: TBepi2754_CDS_1566

13. Agmatine amidinohydrolase, EC 3.5.3.11
   Agmatine => Urea + Putrescine  (cytosol)
   Genes: TBepi2754_CDS_2603 or TBepi2754_CDS_1995 or TBepi2754_CDS_842

Genes: TBepi2754_CDS_2051, TBepi2754_CDS_1913, TBepi2754_CDS_1566, TBepi2754_CDS_1416, TBepi2754_CDS_1951, TBepi2754_CDS_1900, TBepi2754_CDS_1952, TBepi2754_CDS_2226, TBepi2754_CDS_1915, TBepi2754_CDS_2379, TBepi2754_CDS_2158, TBepi2754_CDS_1914, TBepi2754_CDS_2603, TBepi2754_CDS_1995, TBepi2754_CDS_842